Glutathione metabolism in Leptospira borgpetersenii serovar Hardjo-bovis str. L550
Subsystem of KBase model GCF_000013945.1, a genome-scale metabolic model of Leptospira borgpetersenii serovar Hardjo-bovis str. L550. It holds 4 reactions and 5 genes.
The model file names no subsystems; reactions are grouped by the subsystem or pathway that their identifiers have in BiGG, VMH, KEGG or MetaCyc, so a group may be only a fragment of its pathway.

reaction | equation | compartment | EC | gene rule | PMID
rxn00351_c0: gamma-L-Glutamyl-L-cysteine:glycine ligase (ADP-forming) | ATP + Glycine + gamma-Glutamylcysteine → ADP + Phosphate + GSH + H+ | cytosol | 6.3.2.3 | LBL_RS07740 | -
rxn00350_c0: glutathione gamma-glutamylaminopeptidase | H2O + GSH ⇌ L-Glutamate + Cys-Gly | cytosol | 2.3.2.2, 3.4.19.13 | LBL_RS07730 | -
rxn00646_c0: L-Glutamate:L-cysteine gamma-ligase (ADP-forming) | ATP + L-Glutamate + L-Cysteine → ADP + Phosphate + H+ + gamma-Glutamylcysteine | cytosol | 6.3.2.2 | LBL_RS07735 | -
rxn00650_c0: L-cysteinylglycine dipeptidase | H2O + Cys-Gly ⇌ Glycine + L-Cysteine | cytosol | 3.4.11.1, 3.4.11.2, 3.4.11.23 | LBL_RS09365 or LBL_RS12570 | -